1226753.6 (emmamglass/ProbioticsAndWomensHealth): Citrate cycle (TCA cycle)
Organism: Mycolicibacterium mucogenicum DSM 44124
12 reactions and 23 genes.
The model file names no subsystems; reactions are grouped by the subsystem or pathway that their identifiers have in BiGG, VMH, KEGG or MetaCyc, so a group may be only a fragment of its pathway.
Identifiers like maad:AZF01_20210 are KEGG genes, often of other species, which seem to stand in for this genome's matching genes.

1. Pyruvic Carboxylase, EC 6.4.1.1
   H2CO3 + ATP + Pyruvate -> Oxaloacetate + ADP + Phosphate + H+  (cytosol)
   Genes: maad:AZF01_20210 or mgro:FZ046_15895 or mav:MAV_0342

2. Citrate Synthase, EC 2.3.3.1, 2.3.3.16, 2.3.3.3
   H2O + Acetyl-CoA + Oxaloacetate -> CoA + H+ + Citrate  (cytosol)
   Genes: req:REQ_09880 or mft:XA26_40860 or mrh:MycrhN_2658

3. Aconitate Hydratase, EC 4.2.1.3, 4.2.1.4
   Citrate <-> H2O + cis-Aconitate  (cytosol)
   Genes: hyf:DTO96_101282 or mmin:MMIN_38390

4. Aconitate Hydratase, Cytoplasmic, Putative / Citrate Hydro-Lyase/Aconitase, Putative, EC 4.2.1.3
   cis-Aconitate + H2O <-> Isocitrate  (cytosol)
   Genes: hyf:DTO96_101282 or mmin:MMIN_38390

5. Isocitrate:Nadp+ Oxidoreductase, EC 1.1.1.42
   NADP + Isocitrate <-> NADPH + H+ + Oxalosuccinate  (cytosol)
   Genes: msm:MSMEG_1654

6. IDH (ambiguous), EC 1.1.1.42, 4.1.1.-
   Oxalosuccinate + H+ -> CO2 + 2-Oxoglutarate  (cytosol)
   Genes: msm:MSMEG_1654

7. 2-Oxoglutarate Dehydrogenase E1 Component, Putative / Oxoglutarate Decarboxylase, Putative / Alpha-Ketoglutaric Dehydrogenase, Putative, EC 1.2.4.2
   2-Oxoglutarate + TPP + H+ -> 3-Carboxy-1-hydroxypropyl-ThPP + CO2  (cytosol)
   Genes: bsd:BLASA_3982

8. 2-oxoglutarate dehydrogenase E1 component, putative / oxoglutarate decarboxylase, putative / alpha-ketoglutaric dehydrogenase, putative, EC 1.2.4.2
   3-Carboxy-1-hydroxypropyl-ThPP + Enzyme N6-(lipoyl)lysine <-> S-Succinyldihydrolipoamide-E + TPP  (cytosol)
   Genes: bsd:BLASA_3982

9. 2-oxoacid dehydrogenase family protein, EC 2.3.1.61
   Succinyl-CoA + Dihydrolipoamide-E <-> S-Succinyldihydrolipoamide-E + CoA  (cytosol)
   Genes: msa:Mycsm_03919

10. Complex_II, EC 1.3.5.1
   Q + Succinate <-> QH2 + Fumarate  (cytosol)
   Genes: mft:XA26_03510 or psuu:Psuf_058730 or mvq:MYVA_1346 or caba:SBC2_75270 or rmr:Rmar_0210 or mdx:BTO20_21755 or msm:MSMEG_1670 or mgo:AFA91_30600 or mche:BB28_22650

11. Fumarate Hydratase, EC 4.2.1.2
   L-Malate <-> H2O + Fumarate  (cytosol)
   Genes: myv:G155_22790

12. Succinate Thiokinase, EC 6.2.1.5
   ATP + CoA + Succinate <-> ADP + Phosphate + Succinyl-CoA  (cytosol)
   Genes: msm:MSMEG_5524 or mva:Mvan_4870

Genes: maad:AZF01_20210, mgro:FZ046_15895, mav:MAV_0342, mft:XA26_03510, psuu:Psuf_058730, mvq:MYVA_1346, caba:SBC2_75270, rmr:Rmar_0210, mdx:BTO20_21755, msm:MSMEG_1670, mgo:AFA91_30600, mche:BB28_22650, hyf:DTO96_101282, mmin:MMIN_38390, req:REQ_09880, mft:XA26_40860, mrh:MycrhN_2658, msm:MSMEG_5524, mva:Mvan_4870, bsd:BLASA_3982, msm:MSMEG_1654, myv:G155_22790, msa:Mycsm_03919